One subsystem of AGORA2 Enterococcus faecalis TX0645, a genome-scale metabolic model of Enterococcus faecalis TX0645, version 2.01: 176 reactions and 61 genes (part 1 of 2).

- 1-Alkyl-2-acetyl-sn-glycerol + H2O ⇌ 1-Alkyl-sn-glycerol + Acetate + H+ in the cytosol. 2-Acetyl-1-alkyl-sn-glycerol acetylhydrolase, encoded by WP_002409371.1.
- 14-methyl-hexa-decanoyl-ACP + CoA ⇌ acyl carrier protein + fa12coa,Anteiso-C17:0 CoA Anteisoheptadecanoyl-CoA in the cytosol. 14-methyl-hexa-decanoyl-ACP[acyl-carrier-protein] transferase (EC 2.3.1.180), encoded by HMPREF9513_RS07200 or WP_002380852.1.
- 2-methylbutanoyl-CoA(4-) + acyl carrier protein ⇌ 2-methylbutanoyl-ACP,2-methylbutyryl-ACP + CoA in the cytosol. 2-methylbutanoyl-CoA[acyl-carrier-protein] transferase (EC 2.3.1.180), encoded by HMPREF9513_RS07200 or WP_002380852.1.
- 12-methyl-tetra-decanoyl-ACP + CoA ⇌ acyl carrier protein + fa4coa,Anteiso-C15:0 CoA Anteisopentadecanoyl-CoA in the cytosol. 12-methyl-tetra-decanoyl-ACP[acyl-carrier-protein] transferase (EC 2.3.1.180), encoded by HMPREF9513_RS07200 or WP_002380852.1.
- acyl carrier protein + isobutyryl-CoA(4-) ⇌ 2-methylpropionyl-ACP,isobutyryl-ACP + CoA in the cytosol. 2-methylpropionyl-CoA[acyl-carrier-protein] transferase (EC 2.3.1.180), encoded by WP_002380852.1 or HMPREF9513_RS07200.
- 14-methyl-pentadecanoyl-ACP + CoA ⇌ acyl carrier protein + fa6coa,Iso-C16:0 CoA Isohexadecanoyl-CoA in the cytosol. 14-methyl-pentadecanoyl-ACP[acyl-carrier-protein] transferase (EC 2.3.1.180), encoded by WP_002380852.1 or HMPREF9513_RS07200.
- 15-methyl-hexa-decanoyl-ACP + CoA ⇌ acyl carrier protein + fa11coa, Iso-C17:0 CoA Isoheptadecanoyl-CoA in the cytosol. 15-methyl-hexa-decanoyl-ACP[acyl-carrier-protein] transferase (EC 2.3.1.180), encoded by HMPREF9513_RS07200 or WP_002380852.1.
- 13-methyl-tetra-decanoyl-ACP + CoA ⇌ acyl carrier protein + fa3coa,Iso-C15:0 CoA Isopentadecanoyl-CoA in the cytosol. 13-methyl-tetra-decanoyl-ACP[acyl-carrier-protein] transferase (EC 2.3.1.180), encoded by HMPREF9513_RS07200 or WP_002380852.1.
- 12-methyl-tridecanoyl-ACP + CoA ⇌ acyl carrier protein + fa1coa,Iso-C14:0 CoA Isotetradecanoyl-CoA in the cytosol. 12-methyl-tridecanoyl-ACP[acyl-carrier-protein] transferase (EC 2.3.1.180), encoded by HMPREF9513_RS07200 or WP_002380852.1.
- acyl carrier protein + Isovaleryl-CoA ⇌ 3-methylbutanoyl-ACP,isovaleryl-ACP + CoA in the cytosol. 3-methylbutanoyl-CoA[acyl-carrier-protein] transferase (EC 2.3.1.180), encoded by WP_002380852.1 or HMPREF9513_RS07200.
- CoA + Palmitoyl-ACP (n-C16:0ACP) ⇌ acyl carrier protein + Palmitoyl-CoA (n-C16:0CoA) in the cytosol. hexadecanoyl-ACP[acyl-carrier-protein] transferase (EC 2.3.1.180), encoded by HMPREF9513_RS07200 or WP_002380852.1.
- CoA + Octadecanoyl-ACP (n-C18:0ACP) ⇌ acyl carrier protein + Stearoyl-CoA (n-C18:0CoA) in the cytosol. stearyl-ACP[acyl-carrier-protein] transferase (EC 2.3.1.180), encoded by WP_002380852.1 or HMPREF9513_RS07200.
- CoA + Myristoyl-ACP (n-C14:0ACP) ⇌ acyl carrier protein + Tetradecanoyl-CoA (n-C14:0CoA) in the cytosol. tetradecanoyl-ACP[acyl-carrier-protein] transferase (EC 2.3.1.180), encoded by HMPREF9513_RS07200 or WP_002380852.1.
- 1-tetradecanoyl-sn-glycerol 3-phosphate + Tetradecanoyl-CoA (n-C14:0CoA) → CoA + 1,2-ditetradecanoyl-sn-glycerol 3-phosphate in the cytosol. myristoyl-1-acylglycerol-3-phosphate O-acyltransferase (EC 2.3.1.51), encoded by HMPREF9513_RS10810 or WP_002356461.1.
- CTP + H+ + 1,2-ditetradecanoyl-sn-glycerol 3-phosphate → CDP-1,2-ditetradecanoylglycerol + Diphosphate in the cytosol. CDP-diacylglycerol synthetase (n-C14:0) (EC 2.7.7.41), encoded by WP_002359680.1 or HMPREF9513_RS12235.
- CDP-1,2-ditetradecanoylglycerol + Glycerol 3-phosphate → CMP + H+ + Phosphatidylglycerophosphate (ditetradecanoyl, n-C14:0) in the cytosol. Phosphatidylglycerol synthase (n-C14:0) (EC 2.7.8.5), encoded by WP_002365382.1 or HMPREF9513_RS14825.
- H2O + Phosphatidylglycerophosphate (ditetradecanoyl, n-C14:0) → Phosphatidylglycerol (ditetradecanoyl, n-C14:0) + phosphate in the cytosol. phosphatidylglycerol phosphate phosphatase (n-C14:0) (EC 3.1.3.27), encoded by WP_002355457.1.
- 2 Phosphatidylglycerol (ditetradecanoyl, n-C14:0) ⇌ cardiolipin (tetratetradecanoyl, n-C14:0) + Glycerol in the cytosol. myristoyl-cardiolipin synthase (EC 2.7.8.-), encoded by HMPREF9513_RS07960 or HMPREF9513_RS18405.
- 2 Phosphatidylglycerol (dihexadecanoyl, n-C16:0) ⇌ cardiolipin (tetrahexadecanoyl, n-C16:0) + Glycerol in the cytosol. palmitoyl-cardiolipin synthase (EC 2.7.8.-), encoded by HMPREF9513_RS18405 or HMPREF9513_RS07960.
- 2 Phosphatidylglycerol (dioctadecanoyl, n-C18:0) ⇌ cardiolipin (tetraoctadecanoyl, n-C18:0) + Glycerol in the cytosol. stearoyl-cardiolipin synthase (EC 2.7.8.-), encoded by HMPREF9513_RS07960 or HMPREF9513_RS18405.
- 2 Phosphatidylglycerol (12-methyl-tetradecanoyl, anteiso-C15) ⇌ cardiolipin (12-methyl-tetradecanoyl, anteiso-C15) + Glycerol in the cytosol. anteisopentadecanoyl-cardiolipin synthase (EC 2.7.8.-), encoded by HMPREF9513_RS18405 or HMPREF9513_RS07960.
- 2 Phosphatidylglycerol (14-methyl-hexadecanoyl, anteiso-C17) ⇌ cardiolipin (14-methyl-hexadecanoyl, anteiso-C17) + Glycerol in the cytosol. anteisoheptadecanoyl-cardiolipin synthase (EC 2.7.8.-), encoded by HMPREF9513_RS18405 or HMPREF9513_RS07960.
- 2 Phosphatidylglycerol (12-methyltridecanoyl, iso-C14) ⇌ cardiolipin (12-methyl-tridecanoyl, iso-C14) + Glycerol in the cytosol. isotetradecanoyl-cardiolipin synthase (EC 2.7.8.-), encoded by HMPREF9513_RS07960 or HMPREF9513_RS18405.
- 2 Phosphatidylglycerol (13-methyltetradecanoyl, iso-C15) ⇌ cardiolipin (13-methyl-tetradecanoyl, iso-C15) + Glycerol in the cytosol. isopentadecanoyl-cardiolipin synthase (EC 2.7.8.-), encoded by HMPREF9513_RS07960 or HMPREF9513_RS18405.
- 2 Phosphatidylglycerol (14-methylpentadecanoyl, iso-C16) ⇌ cardiolipin (14-methyl-pentadecanoyl, iso-C16) + Glycerol in the cytosol. isohexadecanoyl-cardiolipin synthase (EC 2.7.8.-), encoded by HMPREF9513_RS18405 or HMPREF9513_RS07960.
- 2 Phosphatidylglycerol (15-methyl-hexadecanoyl, iso-C17) ⇌ cardiolipin (15-methyl-hexadecanoyl, iso-C17) + Glycerol in the cytosol. isoheptadecanoyl-cardiolipin synthase (EC 2.7.8.-), encoded by HMPREF9513_RS18405 or HMPREF9513_RS07960.
- Glycerol + NAD+ → glycerone + H+ + NADH in the cytosol. Glycerol dehydrogenase (EC 1.1.1.6), encoded by (HMPREF9513_RS19345 or HMPREF9513_RS06425 or WP_002379176.1 or WP_002363858.1 or HMPREF9513_RS14850) or (HMPREF9513_RS06425 or HMPREF9513_RS19345 or HMPREF9513_RS14850 or WP_002363858.1 or WP_002379176.1).
- ATP + Glycerol → ADP + Glycerol 3-phosphate + H+ in the cytosol. Glycerol Kinase (EC 2.7.1.30), encoded by WP_002357138.1 or HMPREF9513_RS13530.
- Dodecanoyl-ACP (n-C12:0ACP) + Glycerol 3-phosphate → 1-acyl-sn-glycerol 3-phosphate(2-) + acyl carrier protein in the cytosol. glycerol-3-phosphate acyltransferase (C12:0) (EC 2.3.1.15), encoded by WP_002360243.1 or (HMPREF9513_RS15030 and HMPREF9513_RS18250).
- 1-acyl-sn-glycerol 3-phosphate(2-) + Dodecanoyl-ACP (n-C12:0ACP) → acyl carrier protein + 1,2-didodecanoyl-sn-glycerol 3-phosphate in the cytosol. 1-tetradecanoyl-sn-glycerol 3-phosphate O-acyltransferase (n-C12:0) (EC 2.3.1.51), encoded by HMPREF9513_RS10810 or WP_002356461.1.
- CTP + H+ + 1,2-didodecanoyl-sn-glycerol 3-phosphate → CDP-1,2-didodecanoylglycerol + Diphosphate in the cytosol. CDP-diacylglycerol synthetase (n-C12:0) (EC 2.7.7.41), encoded by HMPREF9513_RS12235 or WP_002359680.1.
- CDP-1,2-didodecanoylglycerol + Glycerol 3-phosphate → CMP + H+ + Phosphatidylglycerophosphate (didodecanoyl, n-C12:0) in the cytosol. Phosphatidylglycerol synthase (n-C12:0) (EC 2.7.8.5), encoded by HMPREF9513_RS14825 or WP_002365382.1.
- H2O + Phosphatidylglycerophosphate (didodecanoyl, n-C12:0) → Phosphatidylglycerol (didodecanoyl, n-C12:0) + phosphate in the cytosol. phosphatidylglycerol phosphate phosphatase (n-C14:0) (EC 3.1.3.27), encoded by WP_002355457.1.
- 1-acyl-sn-glycerol 3-phosphate(2-) + H2O → laurate + Glycerol 3-phosphate + H+ in the cytosol. Lysophospholipase L1 (2-acylglycerophosphotidate, n-C12:0) (EC 3.1.1.5), encoded by HMPREF9513_RS16670.
- Glycerol 3-phosphate + Myristoyl-ACP (n-C14:0ACP) → 1-tetradecanoyl-sn-glycerol 3-phosphate + acyl carrier protein in the cytosol. glycerol-3-phosphate acyltransferase (C14:0) (EC 2.3.1.15), encoded by WP_002360243.1 or (HMPREF9513_RS15030 and HMPREF9513_RS18250).
- 1-tetradecanoyl-sn-glycerol 3-phosphate + Myristoyl-ACP (n-C14:0ACP) → acyl carrier protein + 1,2-ditetradecanoyl-sn-glycerol 3-phosphate in the cytosol. 1-tetradecanoyl-sn-glycerol 3-phosphate O-acyltransferase (n-C14:0) (EC 2.3.1.51), encoded by WP_002356461.1 or HMPREF9513_RS10810.
- 1-tetradecanoyl-sn-glycerol 3-phosphate + H2O → Glycerol 3-phosphate + H+ + tetradecanoate (n-C14:0) in the cytosol. Lysophospholipase L1 (2-acylglycerophosphotidate, n-C14:0) (EC 3.1.1.5), encoded by HMPREF9513_RS16670.
- Glycerol 3-phosphate + cis-tetradec-7-enoyl-[acyl-carrier protein] (n-C14:1) → 1-tetradec-7-enoyl-sn-glycerol 3-phosphate + acyl carrier protein in the cytosol. glycerol-3-phosphate acyltransferase (C14:1) (EC 2.3.1.15), encoded by WP_002360243.1 or (HMPREF9513_RS15030 and HMPREF9513_RS18250).
- 1-tetradec-7-enoyl-sn-glycerol 3-phosphate + cis-tetradec-7-enoyl-[acyl-carrier protein] (n-C14:1) → acyl carrier protein + 1,2-ditetradec-7-enoyl-sn-glycerol 3-phosphate in the cytosol. 1-tetradec-7-enoyl-sn-glycerol 3-phosphate O-acyltransferase (n-C14:1) (EC 2.3.1.51), encoded by HMPREF9513_RS10810 or WP_002356461.1.
- CTP + H+ + 1,2-ditetradec-7-enoyl-sn-glycerol 3-phosphate → CDP-1,2-ditetradec-7-enoylglycerol + Diphosphate in the cytosol. CDP-diacylglycerol synthetase (n-C14:1) (EC 2.7.7.41), encoded by WP_002359680.1 or HMPREF9513_RS12235.
- CDP-1,2-ditetradec-7-enoylglycerol + Glycerol 3-phosphate → CMP + H+ + Phosphatidylglycerophosphate (ditetradec-7-enoyl, n-C14:1) in the cytosol. Phosphatidylglycerol synthase (n-C14:1) (EC 2.7.8.5), encoded by HMPREF9513_RS14825 or WP_002365382.1.
- H2O + Phosphatidylglycerophosphate (ditetradec-7-enoyl, n-C14:1) → Phosphatidylglycerol (ditetradec-7-enoyl, n-C14:1) + phosphate in the cytosol. phosphatidylglycerol phosphate phosphatase (n-C14:1) (EC 3.1.3.27), encoded by WP_002355457.1.
- 1-tetradec-7-enoyl-sn-glycerol 3-phosphate + H2O → Glycerol 3-phosphate + H+ + tetradecenoate (n-C14:1) in the cytosol. Lysophospholipase L1 (2-acylglycerophosphotidate, n-C14:1) (EC 3.1.1.5), encoded by HMPREF9513_RS16670.
- Glycerol 3-phosphate + Palmitoyl-ACP (n-C16:0ACP) → 1-hexadecanoyl-sn-glycerol 3-phosphate + acyl carrier protein in the cytosol. glycerol-3-phosphate acyltransferase (C16:0) (EC 2.3.1.15), encoded by WP_002360243.1 or (HMPREF9513_RS18250 and HMPREF9513_RS15030).
- 1-hexadecanoyl-sn-glycerol 3-phosphate + Palmitoyl-CoA (n-C16:0CoA) → CoA + 1,2-dihexadecanoyl-sn-glycerol 3-phosphate in the cytosol. palmitoyl-1-acylglycerol-3-phosphate O-acyltransferase (EC 2.3.1.51), encoded by WP_002356461.1 or HMPREF9513_RS10810.
- CTP + H+ + 1,2-dihexadecanoyl-sn-glycerol 3-phosphate → CDP-1,2-dihexadecanoylglycerol + Diphosphate in the cytosol. CDP-diacylglycerol synthetase (n-C16:0) (EC 2.7.7.41), encoded by HMPREF9513_RS12235 or WP_002359680.1.
- CDP-1,2-dihexadecanoylglycerol + Glycerol 3-phosphate → CMP + H+ + Phosphatidylglycerophosphate (dihexadecanoyl, n-C16:0) in the cytosol. Phosphatidylglycerol synthase (n-C16:0) (EC 2.7.8.5), encoded by HMPREF9513_RS14825 or WP_002365382.1.
- H2O + Phosphatidylglycerophosphate (dihexadecanoyl, n-C16:0) → Phosphatidylglycerol (dihexadecanoyl, n-C16:0) + phosphate in the cytosol. phosphatidylglycerol phosphate phosphatase (n-C16:0) (EC 3.1.3.27), encoded by WP_002355457.1.
- 1-hexadecanoyl-sn-glycerol 3-phosphate + Palmitoyl-ACP (n-C16:0ACP) → acyl carrier protein + 1,2-dihexadecanoyl-sn-glycerol 3-phosphate in the cytosol. 1-hexadecanoyl-sn-glycerol 3-phosphate O-acyltransferase (n-C16:0) (EC 2.3.1.51), encoded by WP_002356461.1 or HMPREF9513_RS10810.
- 1-hexadecanoyl-sn-glycerol 3-phosphate + H2O → Glycerol 3-phosphate + H+ + Hexadecanoate (n-C16:0) in the cytosol. Lysophospholipase L1 (2-acylglycerophosphotidate, n-C16:0) (EC 3.1.1.5), encoded by HMPREF9513_RS16670.
- Glycerol 3-phosphate + cis-hexadec-9-enoyl-[acyl-carrier protein] (n-C16:1) → 1-hexadec-9-enoyl-sn-glycerol 3-phosphate + acyl carrier protein in the cytosol. glycerol-3-phosphate acyltransferase (C16:1) (EC 2.3.1.15), encoded by WP_002360243.1 or (HMPREF9513_RS15030 and HMPREF9513_RS18250).
- 1-hexadec-9-enoyl-sn-glycerol 3-phosphate + cis-hexadec-9-enoyl-[acyl-carrier protein] (n-C16:1) → acyl carrier protein + 1,2-dihexadec-9-enoyl-sn-glycerol 3-phosphate in the cytosol. 1-hexadec-7-enoyl-sn-glycerol 3-phosphate O-acyltransferase (n-C16:1) (EC 2.3.1.51), encoded by WP_002356461.1 or HMPREF9513_RS10810.
- CTP + H+ + 1,2-dihexadec-9-enoyl-sn-glycerol 3-phosphate → CDP-1,2-dihexadec-9-enoylglycerol + Diphosphate in the cytosol. CDP-diacylglycerol synthetase (n-C16:1) (EC 2.7.7.41), encoded by WP_002359680.1 or HMPREF9513_RS12235.
- CDP-1,2-dihexadec-9-enoylglycerol + Glycerol 3-phosphate → CMP + H+ + Phosphatidylglycerophosphate (dihexadec-9-enoyl, n-C16:1) in the cytosol. Phosphatidylglycerol synthase (n-C16:1) (EC 2.7.8.5), encoded by WP_002365382.1 or HMPREF9513_RS14825.
- H2O + Phosphatidylglycerophosphate (dihexadec-9-enoyl, n-C16:1) → Phosphatidylglycerol (dihexadec-9-enoyl, n-C16:1) + phosphate in the cytosol. phosphatidylglycerol phosphate phosphatase (n-C16:1) (EC 3.1.3.27), encoded by WP_002355457.1.
- 1-hexadec-9-enoyl-sn-glycerol 3-phosphate + H2O → Glycerol 3-phosphate + H+ + Hexadecenoate (n-C16:1) in the cytosol. Lysophospholipase L1 (2-acylglycerophosphotidate, n-C16:1) (EC 3.1.1.5), encoded by HMPREF9513_RS16670.
- Glycerol 3-phosphate + Octadecanoyl-ACP (n-C18:0ACP) → 1-octadecanoyl-sn-glycerol 3-phosphate + acyl carrier protein in the cytosol. glycerol-3-phosphate acyltransferase (C18:0) (EC 2.3.1.15), encoded by WP_002360243.1 or (HMPREF9513_RS15030 and HMPREF9513_RS18250).
- 1-octadecanoyl-sn-glycerol 3-phosphate + Stearoyl-CoA (n-C18:0CoA) → CoA + 1,2-dioctadecanoyl-sn-glycerol 3-phosphate in the cytosol. stearoyl-1-acylglycerol-3-phosphate O-acyltransferase (EC 2.3.1.51), encoded by WP_002356461.1 or HMPREF9513_RS10810.
- CTP + H+ + 1,2-dioctadecanoyl-sn-glycerol 3-phosphate → CDP-1,2-dioctadecanoylglycerol + Diphosphate in the cytosol. CDP-diacylglycerol synthetase (n-C18:0) (EC 2.7.7.41), encoded by WP_002359680.1 or HMPREF9513_RS12235.
- CDP-1,2-dioctadecanoylglycerol + Glycerol 3-phosphate → CMP + H+ + Phosphatidylglycerophosphate (dioctadecanoyl, n-C18:0) in the cytosol. Phosphatidylglycerol synthase (n-C18:0) (EC 2.7.8.5), encoded by HMPREF9513_RS14825 or WP_002365382.1.
- H2O + Phosphatidylglycerophosphate (dioctadecanoyl, n-C18:0) → Phosphatidylglycerol (dioctadecanoyl, n-C18:0) + phosphate in the cytosol. phosphatidylglycerol phosphate phosphatase (n-C18:0) (EC 3.1.3.27), encoded by WP_002355457.1.
- CDP-1,2-dioctadecanoylglycerol + L-serine → CMP + H+ + phosphatidylserine (dioctadecanoyl, n-C18:0) in the cytosol. Phosphatidylserine syntase (n-C18:0) (EC 2.7.8.8), no gene assigned.
- H+ + phosphatidylserine (dioctadecanoyl, n-C18:0) → CO2 + phosphatidylethanolamine (dioctadecanoyl, n-C18:0) in the cytosol. Phosphatidylserine decarboxylase (n-C18:0) (EC 4.1.1.65), no gene assigned.
- H2O + 1,2-dioctadecanoyl-sn-glycerol 3-phosphate → 1,2-Diacyl-sn-glycerol (dioctadecanoyl, n-C18:0) + phosphate in the cytosol. Phosphatidate phosphatase (n-C18:0) (EC 3.1.3.4), no gene assigned.
- 1,2-Diacyl-sn-glycerol (dioctadecanoyl, n-C18:0) + ATP → ADP + H+ + 1,2-dioctadecanoyl-sn-glycerol 3-phosphate in the cytosol. diacylglycerol kinase (n-C18:0) (EC 2.7.1.107), encoded by WP_002405745.1 or WP_002355572.1 or WP_002362556.1 or WP_002356498.1 or HMPREF9513_RS12615.
- 1-octadecanoyl-sn-glycerol 3-phosphate + Octadecanoyl-ACP (n-C18:0ACP) → acyl carrier protein + 1,2-dioctadecanoyl-sn-glycerol 3-phosphate in the cytosol. 1-octadecanoyl-sn-glycerol 3-phosphate O-acyltransferase (n-C18:0) (EC 2.3.1.51), encoded by WP_002356461.1 or HMPREF9513_RS10810.
- 1-octadecanoyl-sn-glycerol 3-phosphate + H2O → Glycerol 3-phosphate + H+ + octadecanoate (n-C18:0) in the cytosol. Lysophospholipase L1 (2-acylglycerophosphotidate, n-C18:0) (EC 3.1.1.5), encoded by HMPREF9513_RS16670.
- Glycerol 3-phosphate + cis-octadec-11-enoyl-[acyl-carrier protein] (n-C18:1) → 1-octadec-11-enoyl-sn-glycerol 3-phosphate + acyl carrier protein in the cytosol. glycerol-3-phosphate acyltransferase (C18:1) (EC 2.3.1.15), encoded by WP_002360243.1 or (HMPREF9513_RS18250 and HMPREF9513_RS15030).
- 1-octadec-11-enoyl-sn-glycerol 3-phosphate + cis-octadec-11-enoyl-[acyl-carrier protein] (n-C18:1) → acyl carrier protein + 1,2-dioctadec-11-enoyl-sn-glycerol 3-phosphate in the cytosol. 1-octadec-7-enoyl-sn-glycerol 3-phosphate O-acyltransferase (n-C18:1) (EC 2.3.1.51), encoded by WP_002356461.1 or HMPREF9513_RS10810.
- CTP + H+ + 1,2-dioctadec-11-enoyl-sn-glycerol 3-phosphate → CDP-1,2-dioctadec-11-enoylglycerol + Diphosphate in the cytosol. CDP-diacylglycerol synthetase (n-C18:1) (EC 2.7.7.41), encoded by HMPREF9513_RS12235 or WP_002359680.1.
- CDP-1,2-dioctadec-11-enoylglycerol + Glycerol 3-phosphate → CMP + H+ + Phosphatidylglycerophosphate (dioctadec-11-enoyl, n-C18:1) in the cytosol. Phosphatidylglycerol synthase (n-C18:1) (EC 2.7.8.5), encoded by HMPREF9513_RS14825 or WP_002365382.1.
- H2O + Phosphatidylglycerophosphate (dioctadec-11-enoyl, n-C18:1) → Phosphatidylglycerol (dioctadec-11-enoyl, n-C18:1) + phosphate in the cytosol. phosphatidylglycerol phosphate phosphatase (n-C18:1) (EC 3.1.3.27), encoded by WP_002355457.1.
- 1-octadec-11-enoyl-sn-glycerol 3-phosphate + H2O → Glycerol 3-phosphate + H+ + octadecenoate (n-C18:1) in the cytosol. Lysophospholipase L1 (2-acylglycerophosphotidate, n-C18:1) (EC 3.1.1.5), encoded by HMPREF9513_RS16670.
- fa4coa,Anteiso-C15:0 CoA Anteisopentadecanoyl-CoA + Glycerol 3-phosphate + H+ → 1-anteisopentadecanoyl-sn-glycerol 3-phosphate (12-methyl-tetradecanoyl, anteiso-C15) + CoA in the cytosol. anteisopentadecanoyl-glycerol-3-phosphate O-acyltransferase (EC 2.3.1.15), encoded by WP_002360243.1 or (HMPREF9513_RS15030 and HMPREF9513_RS18250).
- 1-anteisopentadecanoyl-sn-glycerol 3-phosphate (12-methyl-tetradecanoyl, anteiso-C15) + fa4coa,Anteiso-C15:0 CoA Anteisopentadecanoyl-CoA → CoA + H+ + 1,2-dianteisopentadecanoyl-sn-glycerol 3-phosphate (12-methyl-tetradecanoyl, anteiso-C15) in the cytosol. anteisopentadecanoyl-1-acylglycerol-3-phosphate O-acyltransferase (EC 2.3.1.51), encoded by WP_002356461.1 or HMPREF9513_RS10810.
- CTP + H+ + 1,2-dianteisopentadecanoyl-sn-glycerol 3-phosphate (12-methyl-tetradecanoyl, anteiso-C15) → CDP-1,2-dianteisopentadecanoylglycerol (12-methyl-tetradecanoyl, anteiso-C15) + Diphosphate in the cytosol. anteisopentadecanoyl-phosphatidate cytidylyltransferase (EC 2.7.7.41), encoded by HMPREF9513_RS12235 or WP_002359680.1.
- CDP-1,2-dianteisopentadecanoylglycerol (12-methyl-tetradecanoyl, anteiso-C15) + Glycerol 3-phosphate → CMP + H+ + Phosphatidylglycerophosphate (12-methyl-tetradecanoyl, anteiso-C15) in the cytosol. anteisopentadecanoyl-CDPdiacylglycerolsn-glycerol-3-phosphate 3-phosphatidyltransferase (EC 2.7.8.5), encoded by HMPREF9513_RS14825 or WP_002365382.1.
- H2O + Phosphatidylglycerophosphate (12-methyl-tetradecanoyl, anteiso-C15) → Phosphatidylglycerol (12-methyl-tetradecanoyl, anteiso-C15) + phosphate in the cytosol. anteisopentadecanoyl-Phosphatidylglycerophosphate phosphohydrolase (EC 3.1.3.27), encoded by WP_002355457.1.
- fa12coa,Anteiso-C17:0 CoA Anteisoheptadecanoyl-CoA + Glycerol 3-phosphate → 1-anteisoheptadecanoyl-sn-glycerol 3-phosphate (14-methyl-hexadecanoyl, anteiso-C17) + CoA in the cytosol. anteisoheptadecanoyl-glycerol-3-phosphate O-acyltransferase (EC 2.3.1.15), encoded by WP_002360243.1 or (HMPREF9513_RS15030 and HMPREF9513_RS18250).
- 1-anteisoheptadecanoyl-sn-glycerol 3-phosphate (14-methyl-hexadecanoyl, anteiso-C17) + fa12coa,Anteiso-C17:0 CoA Anteisoheptadecanoyl-CoA → CoA + 1,2-dianteisoheptadecanoyl-sn-glycerol 3-phosphate (14-methyl-hexadecanoyl, anteiso-C17) in the cytosol. anteisoheptadecanoyl-1-acylglycerol-3-phosphate O-acyltransferase (EC 2.3.1.51), encoded by WP_002356461.1 or HMPREF9513_RS10810.
- CTP + H+ + 1,2-dianteisoheptadecanoyl-sn-glycerol 3-phosphate (14-methyl-hexadecanoyl, anteiso-C17) → CDP-1,2-dianteisoheptadecanoylglycerol (14-methyl-hexadecanoyl, anteiso-C17) + Diphosphate in the cytosol. anteisoheptadecanoyl-phosphatidate cytidylyltransferase (EC 2.7.7.41), encoded by HMPREF9513_RS12235 or WP_002359680.1.
- CDP-1,2-dianteisoheptadecanoylglycerol (14-methyl-hexadecanoyl, anteiso-C17) + Glycerol 3-phosphate → CMP + H+ + Phosphatidylglycerophosphate (14-methyl-hexadecanoyl, anteiso-C17) in the cytosol. anteisoheptadecanoyl-CDPdiacylglycerolsn-glycerol-3-phosphate 3-phosphatidyltransferase (EC 2.7.8.5), encoded by WP_002365382.1 or HMPREF9513_RS14825.
- H2O + Phosphatidylglycerophosphate (14-methyl-hexadecanoyl, anteiso-C17) → Phosphatidylglycerol (14-methyl-hexadecanoyl, anteiso-C17) + phosphate in the cytosol. anteisoheptadecanoyl-Phosphatidylglycerophosphate phosphohydrolase (EC 3.1.3.27), encoded by WP_002355457.1.
- CDP-1,2-dianteisoheptadecanoylglycerol (14-methyl-hexadecanoyl, anteiso-C17) + L-serine → CMP + H+ + Phosphatidylserine (14-methyl-hexadecanoyl, anteiso-C17) in the cytosol. anteisoheptadecanoyl-CDPdiacylglycerol-serine O-phosphatidyltransferase (EC 2.7.8.8), no gene assigned.
- H+ + Phosphatidylserine (14-methyl-hexadecanoyl, anteiso-C17) → CO2 + Phosphatidylethanolamine (14-methyl-hexadecanoyl, anteiso-C17) in the cytosol. anteisoheptadecanoyl-phosphatidylserine decarboxylase (EC 4.1.1.65), no gene assigned.
- H2O + 1,2-dianteisoheptadecanoyl-sn-glycerol 3-phosphate (14-methyl-hexadecanoyl, anteiso-C17) → 1,2-Dianteisoheptadecanoyl-sn-glycerol + phosphate in the cytosol. anteisoheptadecanoyl-phosphatidic acid phosphatase (EC 3.1.3.4), no gene assigned.
- 1,2-Dianteisoheptadecanoyl-sn-glycerol + UDPglucose ⇌ H+ + Monoglucosyl-1,2 dianteisoheptadecanoylglycerol + UDP in the cytosol. anteisoheptadecanoyl-UDP-glucosyltransferase (monoglucosyl), no gene assigned.
- Monoglucosyl-1,2 dianteisoheptadecanoylglycerol + UDPglucose ⇌ Diglucosyl-1,2 dianteisoheptadecanoylglycerol + H+ + UDP in the cytosol. anteisoheptadecanoyl-UDP-glucosyltransferase (diglucosyl), no gene assigned.
- 1,2-Dianteisoheptadecanoyl-sn-glycerol + ATP → ADP + H+ + 1,2-dianteisoheptadecanoyl-sn-glycerol 3-phosphate (14-methyl-hexadecanoyl, anteiso-C17) in the cytosol. anteisoheptadecanoyl-Diacylglycerol kinase (EC 2.7.1.107), encoded by WP_002356498.1 or HMPREF9513_RS12615 or WP_002362556.1 or WP_002405745.1 or WP_002355572.1.

Subsystem: Glycerophospholipid metabolism